Glutathione metabolism in Clostridiales bacterium CIM:MAG 1534 (metagenomic species pangenome msp_1382)
Subsystem of Gut microbiome atlas model msp_1382, a genome-scale metabolic model of Clostridiales bacterium CIM:MAG 1534 (metagenomic species pangenome msp_1382). It holds 4 reactions.
The model file names no subsystems; reactions are grouped by the subsystem or pathway that their identifiers have in BiGG, VMH, KEGG or MetaCyc, so a group may be only a fragment of its pathway.

- NADP + Isocitrate → NADPH + CO2 + 2-Oxoglutarate in the cytosol. Isocitrate:NADP+ oxidoreductase (decarboxylating) (EC 1.1.1.42), no gene assigned.
- H2O + GSH ⇌ L-Glutamate + Cys-Gly in the cytosol. glutathione hydralase (periplasmic) (EC 2.3.2.2, 3.4.11.4), no gene assigned.
- H2O + Cys-Gly ⇌ Glycine + L-Cysteine in the cytosol. membrane alanyl aminopeptidase (EC 3.4.11.2, 3.4.11.1, 3.4.11.23, 3.4.13.3), no gene assigned.
- S-Adenosylmethioninamine + Cadaverine → H+ + 5-Methylthioadenosine + Aminopropylcadaverine in the cytosol. S-adenosylmethioninamine:cadaverine 3-aminopropyltransferase (EC 2.5.1.16), no gene assigned.